One subsystem of The Consensus Genome-Scale Metabolic Model of Yeast (hongzhonglu/digital_cell_course), a genome-scale metabolic model of Saccharomyces cerevisiae S288C: 7 reactions and 9 genes.

1. mannose-1-phosphate guanylyltransferase, EC 2.7.7.13
   D-mannose 1-phosphate + GTP + H+ -> diphosphate + GDP-alpha-D-mannose  (cytoplasm)
   Genes: PSA1 [YDL055C]
   KEGG R00885; MetaNetX MNXR101375

2. phosphomannomutase, EC 5.4.2.8
   D-mannose 1-phosphate <-> D-mannose 6-phosphate  (cytoplasm)
   Genes: SEC53 [YFL045C]
   KEGG R01818; MetaNetX MNXR101729

3. mannose-6-phosphate isomerase, EC 5.3.1.8
   D-mannose 6-phosphate <-> D-fructose 6-phosphate  (cytoplasm)
   Genes: PMI40 [YER003C]
   KEGG R00772; MetaNetX MNXR106679
   Note: alternative MetaNetX ID MNXR124423 (PR #220)

4. 6-phosphofructo-2-kinase, EC 2.7.1.105
   ATP + D-fructose 6-phosphate -> ADP + beta-D-fructose 2,6-bisphosphate + H+  (cytoplasm)
   Genes: PFK26 [YIL107C] or PFK27 [YOL136C]
   MetaNetX MNXR124534

5. fructose-2,6-bisphosphate 2-phosphatase, EC 3.1.3.46
   beta-D-fructose 2,6-bisphosphate + H2O -> D-fructose 6-phosphate + phosphate  (cytoplasm)
   Genes: YLR345W or FBP26 [YJL155C]
   KEGG R00763; MetaNetX MNXR106671

6. fructose-1-phosphate kinase
   ATP + D-fructose 1-phosphate -> ADP + D-fructose 1,6-bisphosphate + H+  (cytoplasm)

7. D-glyceraldehyde kinase, EC 2.7.1.28
   ATP + D-glyceraldehyde -> ADP + glyceraldehyde 3-phosphate + H+  (cytoplasm)
   Genes: DAK1 [YML070W] or DAK2 [YFL053W]
   Rhea 13941; KEGG R01059; MetaNetX MNXR146589
   Note: New rxns from databases curation (PR #304)

Genes: PFK26, PFK27, YLR345W, FBP26, PSA1, PMI40, SEC53, DAK1, DAK2

Subsystem: Fructose and mannose metabolism